akk_GCF_000020225.1 (Zhangjyfree/fast-mic-manuscript): L-lysine biosynthesis II
Organism: an organism or community that the file does not name
6 reactions and 5 genes.

reaction | equation | compartment | EC | gene rule | PMID
rxn00313_c0: meso-2,6-diaminoheptanedioate carboxy-lyase (L-lysine-forming) | H+ + meso-2,6-Diaminopimelate → CO2 + L-Lysine | cytosol | 4.1.1.20 | NC_010655_1_725 | -
rxn00337_c0: ATP:L-aspartate 4-phosphotransferase | ATP + L-Aspartate ⇌ ADP + 4-Phospho-L-aspartate | cytosol | 2.7.2.4 | NC_010655_1_1975 | -
rxn01643_c0: L-Aspartate-4-semialdehyde:NADP+ oxidoreductase (phosphorylating) | Phosphate + NADP + L-Aspartate4-semialdehyde ⇌ H+ + NADPH + 4-Phospho-L-aspartate | cytosol | 1.2.1.11 | NC_010655_1_1267 | -
rxn01644_c0: L-Aspartate-4-semialdehyde hydro-lyase (adding pyruvate and cyclizing) | Pyruvate + L-Aspartate4-semialdehyde → H2O + H+ + (2S,4S)-4-Hydroxy-2,3,4,5-tetrahydrodipicolinate | cytosol | 4.3.3.7 | NC_010655_1_258 | -
rxn02928_c0: 2,3,4,5-Tetrahydrodipicolinate:NAD+ oxidoreductase | H+ + NADH + (2S,4S)-4-Hydroxy-2,3,4,5-tetrahydrodipicolinate → H2O + NAD + tetrahydrodipicolinate | cytosol | 1.17.1.8 | NC_010655_1_257 | -
rxn02929_c0: 2,3,4,5-Tetrahydrodipicolinate:NADP+ oxidoreductase | H+ + NADPH + (2S,4S)-4-Hydroxy-2,3,4,5-tetrahydrodipicolinate → H2O + NADP + tetrahydrodipicolinate | cytosol | 1.17.1.8 | NC_010655_1_257 | -